One subsystem of Path2Models BMID000000141270, a genome-scale metabolic model of Caulobacter crescentus (strain NA1000 / CB15N): 27 reactions and 42 genes.
The model assigns no subsystems; reactions are grouped by the KEGG pathway of their KEGG reaction, so a group may be only a fragment of its pathway. Arrows are two-way because the pipeline did not curate directions.

- D-fructofuranose 1,6-bisphosphate(4-) ⇌ D-glyceraldehyde 3-phosphate + glycerone phosphate in the intracellular. D-fructose-1,6-bisphosphate D-glyceraldehyde-3-phosphate-lyase (glycerone-phosphate-forming) (EC 4.1.2.13), encoded by CCNA_03360 or MetaCyc_CCNA_03360_MONOMER. KEGG R01068, R01070.
- pyruvate + D-glyceraldehyde 3-phosphate ⇌ 2-dehydro-3-deoxy-6-phosphonato-D-gluconate(3-) in the intracellular. 2-dehydro-3-deoxy-D-gluconate-6-phosphate D-glyceraldehyde-3-phosphate-lyase (EC 4.1.2.-, 4.1.2.14), encoded by CCNA_01562 or MetaCyc_CCNA_01562_MONOMER. KEGG R05605.
- H(+) + 2-dehydro-3-deoxy-6-phosphonato-D-gluconate(3-) + ADP ⇌ ATP + 2-dehydro-3-deoxy-D-gluconate in the intracellular. ATP:2-dehydro-3-deoxy-D-gluconate 6-phosphotransferase (EC 2.7.1.45), encoded by CCNA_01110 or CCNA_01563 or MetaCyc_CCNA_01110_MONOMER or MetaCyc_CCNA_01563_MONOMER. KEGG R01541.
- H2O + 2-dehydro-3-deoxy-6-phosphonato-D-gluconate(3-) ⇌ 6-phosphonatooxy-D-gluconate in the intracellular. 6-Phospho-D-gluconate hydro-lyase(2-dehydro-3-deoxy-6-phospho-D-gluconate-forming) (EC 4.2.1.12), encoded by edd or MetaCyc_CCNA_02134_MONOMER. KEGG R02036.
- H2O + 6-O-phosphono-D-glucono-1,5-lactone ⇌ H(+) + 6-phosphonatooxy-D-gluconate in the intracellular. 6-Phospho-D-glucono-1,5-lactone lactonohydrolase (EC 3.1.1.31), encoded by pgl or MetaCyc_CCNA_02135_MONOMER. KEGG R02035.
- H(+) + 6-phosphonatooxy-D-gluconate + ADP ⇌ ATP + D-gluconate in the intracellular. ATP:D-Gluconate 6-phosphotransferase (EC 2.7.1.12), encoded by MetaCyc_CCNA_00964_MONOMER or MetaCyc_CCNA_00968_MONOMER. KEGG R01737.
- H2O + D-glucono-1,5-lactone ⇌ H(+) + D-gluconate in the intracellular. D-Glucono-1,5-lactone lactonohydrolase (EC 3.1.1.17), encoded by CCNA_01282 or CCNA_02212 or MetaCyc_CCNA_01282_MONOMER or MetaCyc_CCNA_01882_MONOMER. KEGG R01519.
- H(+) + 2-dehydro-D-gluconate + NADPH ⇌ D-gluconate + NADP(+) in the intracellular. D-gluconate:NADP+ 2-oxidoreductase (EC 1.1.1.215), encoded by MetaCyc_CCNA_02230_MONOMER or MetaCyc_CCNA_03838_MONOMER. KEGG R01739.
- H(+) + 6-O-phosphono-D-glucono-1,5-lactone + NADPH ⇌ NADP(+) + beta-D-glucose 6-phosphate(2-) in the intracellular. D-glucose-6-phosphate:NADP+ 1-oxidoreductase (EC 1.1.1.49), encoded by zwf or MetaCyc_CCNA_02136_MONOMER. KEGG R00835, R02736.
- alpha-D-glucose 6-phosphate(2-) ⇌ beta-D-glucose 6-phosphate(2-) in the intracellular. alpha-D-Glucose 6-phosphate ketol-isomerase (EC 5.1.3.15, 5.3.1.9), encoded by CCNA_00222 or MetaCyc_CCNA_00222_MONOMER. KEGG R02739.
- CO(2) + D-ribulose 5-phosphate(2-) + NADPH ⇌ 6-phosphonatooxy-D-gluconate + NADP(+) in the intracellular. 6-phospho-D-gluconate:NADP+ 2-oxidoreductase (decarboxylating) (EC 1.1.1.-, 1.1.1.44), no gene assigned. KEGG R01528.
- sedoheptulose 7-phosphate(2-) + D-glyceraldehyde 3-phosphate ⇌ D-xylulose 5-phosphate(2-) + D-ribose 5-phosphate in the intracellular. Sedoheptulose-7-phosphate:D-glyceraldehyde-3-phosphate glycolaldehyde transferase (EC 2.2.1.1), encoded by CCNA_03735 or MetaCyc_CCNA_03735_MONOMER. KEGG R01641.
- H(+) + AMP + 5-phosphoribosyl diphosphate ⇌ ATP + D-ribose 5-phosphate in the intracellular. ATP:D-ribose-5-phosphate diphosphotransferase (EC 2.7.6.1), encoded by CCNA_00520 or MetaCyc_CCNA_00520_MONOMER. KEGG R01049.
- H(+) + ADP + D-ribose 5-phosphate ⇌ ATP + beta-D-ribose in the intracellular. ATP:D-ribose 5-phosphotransferase (EC 2.7.1.15), encoded by CCNA_01001. KEGG R01051.
- D-ribulose 5-phosphate(2-) ⇌ D-ribose 5-phosphate in the intracellular. D-ribose-5-phosphate aldose-ketose-isomerase (EC 5.3.1.20, 5.3.1.6), encoded by CCNA_02388 or MetaCyc_CCNA_02388_MONOMER. KEGG R01056.
- alpha-D-ribose 1-phosphate(2-) ⇌ D-ribose 5-phosphate in the intracellular. D-Ribose 1,5-phosphomutase (EC 5.4.2.2, 5.4.2.7), encoded by CCNA_00083 or CCNA_02347. KEGG R01057.
- D-xylulose 5-phosphate(2-) ⇌ D-ribulose 5-phosphate(2-) in the intracellular. D-Ribulose-5-phosphate 3-epimerase (EC 5.1.3.1), encoded by CCNA_00100 or MetaCyc_CCNA_00100_MONOMER. KEGG R01529.
- D-ribulose 5-phosphate(2-) + formaldehyde ⇌ D-arabino-hex-3-ulose 6-phosphate(2-) in the intracellular. D-arabino-hex-3-ulose-6-phosphate formaldehyde-lyase (D-ribulose-5-phosphate-forming) (EC 4.1.2.-, 4.1.2.43), no gene assigned. KEGG R05338.
- beta-D-fructofuranose 6-phosphate(2-) ⇌ D-arabino-hex-3-ulose 6-phosphate(2-) in the intracellular. D-arabino-hex-3-ulose-6-phosphate isomerase (EC 5.3.1.27), no gene assigned. KEGG R05339, R09780.
- D-xylulose 5-phosphate(2-) + D-erythrose 4-phosphate(2-) ⇌ D-glyceraldehyde 3-phosphate + beta-D-fructofuranose 6-phosphate(2-) in the intracellular. D-Fructose 6-phosphate:D-glyceraldehyde-3-phosphate glycolaldehyde transferase (EC 2.2.1.1), encoded by CCNA_03735 or MetaCyc_CCNA_03735_MONOMER. KEGG R01067, R01830.
- D-erythrose 4-phosphate(2-) + beta-D-fructofuranose 6-phosphate(2-) ⇌ sedoheptulose 7-phosphate(2-) + D-glyceraldehyde 3-phosphate in the intracellular. sedoheptulose-7-phosphate:D-glyceraldehyde-3-phosphate glyceronetransferase (EC 2.2.1.2), encoded by CCNA_03729 or MetaCyc_CCNA_03729_MONOMER. KEGG R01827, R08575.
- H2O + D-fructofuranose 1,6-bisphosphate(4-) ⇌ beta-D-fructofuranose 6-phosphate(2-) + phosphate in the intracellular. D-Fructose-1,6-bisphosphate 1-phosphohydrolase (EC 3.1.3.11), encoded by glpX or CCNA_01449 or MetaCyc_CCNA_01448_MONOMER or MetaCyc_CCNA_01449_MONOMER. KEGG R00762, R04780.
- beta-D-fructofuranose 6-phosphate(2-) ⇌ alpha-D-glucose 6-phosphate(2-) in the intracellular. alpha-D-Glucose 6-phosphate ketol-isomerase (EC 5.3.1.9), encoded by CCNA_00222 or MetaCyc_CCNA_00222_MONOMER. KEGG R02740.
- H(+) + D-fructofuranose 1,6-bisphosphate(4-) + ADP ⇌ ATP + beta-D-fructofuranose 6-phosphate(2-) in the intracellular. ATP:D-fructose-6-phosphate 1-phosphotransferase (EC 2.7.1.11), encoded by glpX or CCNA_01449 or MetaCyc_CCNA_01001_MONOMER. KEGG R00756, R04779.
- H(+) + AMP + D-fructofuranose 1,6-bisphosphate(4-) ⇌ ADP + beta-D-fructofuranose 6-phosphate(2-) in the intracellular. ADP:D-fructose-6-phosphate 1-phosphotransferase (EC 2.7.1.146), encoded by glpX or CCNA_01449. KEGG R05805, R09084.
- H(+) + 2-deoxy-D-ribofuranose 5-phosphate(2-) + ADP ⇌ ATP + Deoxyribose in the intracellular. R02750 (EC 2.7.1.15), encoded by CCNA_01001. KEGG R02750.
- H(+) + 2-phospho-D-glycerate + ADP ⇌ D-glycerate + ATP in the intracellular. ATP:(R)-glycerate 2-phosphotransferase (EC 2.7.1.165, 2.7.1.31), no gene assigned. KEGG R08572.

Subsystem: Pentose phosphate pathway